One subsystem of Gut microbiome atlas model msp_0886, a genome-scale metabolic model of [Firmicutes] bacterium CAG:449 (metagenomic species pangenome msp_0886): 5 reactions.
The model file names no subsystems; reactions are grouped by the subsystem or pathway that their identifiers have in BiGG, VMH, KEGG or MetaCyc, so a group may be only a fragment of its pathway.

- H2O + L-histidinol-phosphate -> Phosphate + H+ + L-Histidinol in the cytosol. L-Histidinol-phosphate phosphohydrolase (EC 3.1.3.15), no gene assigned.
- H2O + Phosphoribosyl-ATP -> PPi + Phosphoribosyl-AMP in the cytosol. Phosphoribosyl-ATP pyrophosphohydrolase (EC 3.6.1.31), no gene assigned.
- H2O + Phosphoribosyl-AMP <-> phosphoribosylformiminoaicar-phosphate in the cytosol. 1-(5-phospho-D-ribosyl)-AMP 1,6-hydrolase (EC 3.5.4.19), no gene assigned.
- L-Glutamine + phosphoribulosylformimino-AICAR-phosphate -> L-Glutamate + H+ + D-erythro-imidazol-glycerol-phosphate + AICAR in the cytosol. Imidazole-glycerol-3-phosphate synthase (EC 2.4.2.-, 4.1.3.-, 4.3.2.10), no gene assigned.
- L-Glutamate + 5-Formiminotetrahydrofolate <-> Tetrahydrofolate + N-Formimino-L-glutamate in the cytosol. 5-Formiminotetrahydrofolate:L-glutamate N-formiminotransferase (EC 2.1.2.5), no gene assigned.

Subsystem: Histidine metabolism